Reactions with no subsystem in Pseudomonas aeruginosa (strain PA7) (part 3 of 7)
Subsystem of Path2Models BMID000000141162, a genome-scale metabolic model of Pseudomonas aeruginosa (strain PA7). It holds 952 reactions and 744 genes.

reaction | equation | compartment | EC | gene rule | PMID
MNXR61712_i | an N-acetyl-β-D-hexosaminide + H2O <-> an N-acetyl-β-D-hexosamine + A | intracellular | 3.2.1.52 | MetaCyc_GHMY_2154_MONOMER | -
MNXR56638_i: chloride:hydrogen-peroxide oxidoreductase | 2 H2O + chloride salt <-> H(+) + hydrogen peroxide + A + Cl(-) | intracellular | 1.11.1.10, 1.11.1.- | MetaCyc_GHMY_3995_MONOMER | -
MNXR61974_i | H(+) + 2,4-dinitrophenyl-S-glutathione + Cl(-) <-> 1-chloro-2,4-dinitrobenzene + glutathione | intracellular | 2.5.1.18 | MetaCyc_GHMY_127_MONOMER or MetaCyc_GHMY_579_MONOMER or MetaCyc_GHMY_2104_MONOMER or MetaCyc_GHMY_2334_MONOMER or MetaCyc_GHMY_2344_MONOMER or MetaCyc_GHMY_3395_MONOMER or MetaCyc_GHMY_3617_MONOMER or MetaCyc_GHMY_4194_MONOMER or MetaCyc_GHMY_4347_MONOMER | -
MNXR20437_i | glutathione + RX <-> HX + a glutathione-toxin conjugate | intracellular | 2.5.1.18 | MetaCyc_GHMY_127_MONOMER or MetaCyc_GHMY_579_MONOMER or MetaCyc_GHMY_2104_MONOMER or MetaCyc_GHMY_2334_MONOMER or MetaCyc_GHMY_2344_MONOMER or MetaCyc_GHMY_3395_MONOMER or MetaCyc_GHMY_3617_MONOMER or MetaCyc_GHMY_4194_MONOMER or MetaCyc_GHMY_4347_MONOMER | -
MNXR23095_i | glutathione + intracellular S0 <-> S-sulfanylglutathionate(1-) | intracellular | - | - | -
MNXR37333_i | 2 H(+) + 2 S-sulfanylglutathionate(1-) <-> bisorganyltrisulfane + hydrogen sulfide | intracellular | - | - | -
MNXR37478_i | a DsrC protein with an intramolecular disulfide bond + hydrogen sulfide <-> [DsrC] persulfide | intracellular | - | - | -
MNXR21811_i | 3 H2O + [DsrC] persulfide <-> HSO(3)(-) + a DsrC protein with an intramolecular disulfide bond | intracellular | 1.8.99.1 | MetaCyc_GHMY_3457_MONOMER | -
MNXR23192_i | H(+) + HSO(3)(-) <-> HSO(3)(-) | intracellular | - | - | -
MNXR63944_i | H(+) + thioredoxin disulfide + HSO(3)(-) + hydrogen sulfide <-> thioredoxin + trioxidosulfanidosulfate(1-) | intracellular | 2.8.1.- | MetaCyc_GHMY_733_MONOMER or MetaCyc_GHMY_5684_MONOMER | -
MNXR7457_i: 2'-Deoxyribonucleoside diphosphate:oxidized-thioredoxin 2'-oxidoreductase | thioredoxin + ribonucleoside diphosphate <-> thioredoxin disulfide + H2O + 2'-deoxyribonucleoside diphosphate | intracellular | 1.17.4.1 | MetaCyc_GHMY_4225_MONOMER or MetaCyc_GHMY_4224_MONOMER or MetaCyc_GHMY_6296_MONOMER | -
MNXR7456_i: 2'-Deoxyribonucleoside triphosphate:oxydized-thioredoxin 2'-oxidoreductase | thioredoxin + ribonucleoside triphosphate <-> thioredoxin disulfide + H2O + 2'-deoxyribonucleoside triphosphate | intracellular | 1.17.4.2 | MetaCyc_GHMY_3365_MONOMER | -
MNXR59141_i: Deoxynucleoside triphosphate:DNA deoxynucleotidyltransferase | 2'-deoxyribonucleoside triphosphate + DNA <-> diphosphate(3-) + DNA | intracellular | 2.7.7.31, 2.7.7.49, 2.7.7.7 | MetaCyc_GHMY_1281_MONOMER or MetaCyc_GHMY_1499_MONOMER or MetaCyc_GHMY_1893_MONOMER or MetaCyc_GHMY_2200_MONOMER or MetaCyc_GHMY_3400_MONOMER or MetaCyc_GHMY_4587_MONOMER or MetaCyc_GHMY_6291_MONOMER or MetaCyc_GHMY_2_MONOMER or MetaCyc_GHMY_1119_MONOMER or MetaCyc_GHMY_3480_MONOMER or MetaCyc_GHMY_3801_MONOMER | -
MNXR61655_i | H2O + a RNA-DNA hybrid <-> DNA + a nucleoside monophosphate | intracellular | 3.1.26.4 | MetaCyc_GHMY_1497_MONOMER or MetaCyc_GHMY_3481_MONOMER | -
MNXR38001_i | a tRNA precursor with a 5' extension and a short 3' extension <-> a tRNA precursor with a 5' extension + a nucleoside monophosphate | intracellular | 3.1.13.5 | MetaCyc_GHMY_4097_MONOMER | -
MNXR24308_i | a tRNA precursor with a 5' extension <-> a single-stranded RNA + an uncharged tRNA | intracellular | 3.1.26.5 | MetaCyc_GHMY_1619_MONOMER or MetaCyc_GHMY_4558_MONOMER or MetaCyc_GHMY_6368_MONOMER | -
MNXR19665_i | a tRNA precursor with a 5' extension and a short 3' extension <-> a single-stranded RNA + a tRNA precursor with a short 3' extension | intracellular | 3.1.26.5 | MetaCyc_GHMY_1619_MONOMER or MetaCyc_GHMY_4558_MONOMER or MetaCyc_GHMY_6368_MONOMER | -
MNXR19661_i | RNase E degradation substrate mRNA <-> a single-stranded RNA | intracellular | 3.1.26.12 | MetaCyc_GHMY_1619_MONOMER or MetaCyc_GHMY_2185_MONOMER or MetaCyc_GHMY_4558_MONOMER | -
MNXR24321_i | RNase E mRNA processing substrate <-> RNase E processing product mRNA + a single-stranded RNA | intracellular | 3.1.26.12 | MetaCyc_GHMY_1619_MONOMER or MetaCyc_GHMY_2185_MONOMER or MetaCyc_GHMY_4558_MONOMER | -
MNXR24322_i | 5S rRNA + 2 a single-stranded RNA <-> 9S rRNA | intracellular | 3.1.26.12 | MetaCyc_GHMY_1619_MONOMER or MetaCyc_GHMY_2185_MONOMER or MetaCyc_GHMY_4558_MONOMER | -
MNXR24323_i | RNase G degradation substrate mRNA <-> 2 a single-stranded RNA | intracellular | 3.1.26.12 | MetaCyc_GHMY_1619_MONOMER or MetaCyc_GHMY_2185_MONOMER or MetaCyc_GHMY_4558_MONOMER | -
MNXR19663_i | RNase III mRNA processing substrate <-> RNase III processing product mRNA + 2 a single-stranded RNA | intracellular | 3.1.26.3 | MetaCyc_GHMY_1619_MONOMER or MetaCyc_GHMY_4558_MONOMER or MetaCyc_GHMY_4748_MONOMER | -
MNXR38002_i | a tRNA precursor with a short 3' extension <-> an uncharged tRNA + a nucleoside monophosphate | intracellular | 3.1.13.5 | MetaCyc_GHMY_4097_MONOMER | -
MNXR38000_i | ribonucleoside diphosphate + an uncharged tRNA <-> a tRNA precursor with a short 3' extension + phosphate | intracellular | 2.7.7.56 | MetaCyc_GHMY_727_MONOMER or MetaCyc_GHMY_6108_MONOMER | -
MNXR61640_i | a nucleoside monophosphate + polynucleotide <-> a tRNA precursor | intracellular | 3.1.13.5 | MetaCyc_GHMY_4097_MONOMER | -
MNXR24844_i | ATP + a tRNA precursor + 2 CTP(3-) <-> 3 diphosphate(3-) + a tRNA containing a 3' CCA end | intracellular | 2.7.7.72 | MetaCyc_GHMY_727_MONOMER | -
MNXR62071_i | ATP + messenger RNA <-> diphosphate(3-) + messenger RNA | intracellular | 2.7.7.19 | MetaCyc_GHMY_5443_MONOMER | -
MNXR55232_i | 2-Amino-4-hydroxy-6-hydroxymethyl-7,8-dihydropteridine diphosphate + 4-(β-D-ribofuranosyl)aminobenzene-5'-phosphate <-> 2 H(+) + diphosphate(3-) + 7,8-H2pterin-6-yl-methyl-4-(β-D-ribofuranosyl)aminobenzene 5'-phosphate | intracellular | - | MetaCyc_GHMY_5340_MONOMER | -
MNXR14612_i | diphosphate(3-) + RNA <-> RNA + ribonucleoside triphosphate | intracellular | 2.7.7.48, 2.7.7.6 | MetaCyc_GHMY_830_MONOMER or MetaCyc_GHMY_831_MONOMER or MetaCyc_GHMY_862_MONOMER or MetaCyc_GHMY_6111_MONOMER | -
MNXR17217_i | RNA + ribonucleoside diphosphate <-> RNA + phosphate | intracellular | 2.7.7.56, 2.7.7.8 | MetaCyc_GHMY_5456_MONOMER or MetaCyc_GHMY_727_MONOMER or MetaCyc_GHMY_6108_MONOMER | -
MNXR61660_i | RNA + H2O <-> a 3' phosphooligonucleotide + nucleoside 3'-phosphate | intracellular | 3.1.27.1, 3.1.27.5 | MetaCyc_GHMY_1619_MONOMER or MetaCyc_GHMY_4558_MONOMER | -
MNXR56444_i: 3'-Ribonucleotide phosphohydrolase | H2O + nucleoside 3'-phosphate <-> ribonucleoside + phosphate | intracellular | 3.1.3.31, 3.1.3.6 | MetaCyc_GHMY_1514_MONOMER | -
MNXR56468_i: Nucleoside-2',3'-cyclic-phosphate 3'-nucleotidohydrolase | H2O + a nucleoside 2',3'-cyclic phosphate <-> H(+) + nucleoside 3'-phosphate | intracellular | 3.1.4.16 | MetaCyc_GHMY_727_MONOMER | -
MNXR8314_i: ATP:nucleoside-diphosphate phosphotransferase | H(+) + ATP + ribonucleoside diphosphate <-> ribonucleoside triphosphate + ADP | intracellular | 2.7.4.6 | MetaCyc_GHMY_1307_MONOMER | -
MNXR36946_i | H2O + ribonucleoside triphosphate <-> H(+) + diphosphate(3-) + a nucleoside monophosphate | intracellular | 3.6.1.19 | MetaCyc_GHMY_4575_MONOMER | -
MNXR37944_i | a tRNA precursor with a 5' extension and a long 3' trailer <-> a tRNA precursor with a 5' extension + a nucleoside monophosphate | intracellular | 3.1.13.1 | MetaCyc_GHMY_5663_MONOMER | -
MNXR37999_i | ribonucleoside diphosphate + a tRNA precursor with a 5' extension <-> a tRNA precursor with a 5' extension and a short 3' extension + phosphate | intracellular | 2.7.7.56 | MetaCyc_GHMY_727_MONOMER or MetaCyc_GHMY_6108_MONOMER | -
MNXR24313_i | a polycistronic tRNA precursor <-> a tRNA precursor with a 5' extension and a short 3' extension + a polycistronic tRNA precursor | intracellular | 3.1.26.12 | MetaCyc_GHMY_1619_MONOMER or MetaCyc_GHMY_2185_MONOMER or MetaCyc_GHMY_4558_MONOMER | -
MNXR37998_i | a tRNA precursor with a 5' extension and a long 3' trailer <-> a tRNA precursor with a 5' extension and a short 3' extension + a nucleoside monophosphate | intracellular | 3.1.13.1 | MetaCyc_GHMY_1619_MONOMER or MetaCyc_GHMY_4558_MONOMER | -
MNXR37948_i | DNA <-> a nucleoside monophosphate | intracellular | 3.1.11.- | MetaCyc_GHMY_4587_MONOMER | -
MNXR61670_i | H2O + oligonucleotide <-> a nucleoside monophosphate + oligonucleotide | intracellular | 3.1.4.1 | MetaCyc_GHMY_4883_MONOMER | -
MNXR61634_i | H2O + DNA <-> DNA + a nucleoside monophosphate | intracellular | 3.1.11.1 | MetaCyc_GHMY_4883_MONOMER | -
MNXR36848_i | a nucleoside monophosphate <-> RNase II degradation substrate mRNA | intracellular | 3.1.13.1 | MetaCyc_GHMY_1619_MONOMER or MetaCyc_GHMY_4558_MONOMER | -
MNXR61637_i | H2O + single-stranded DNA <-> a single-stranded oligodeoxyribonucleotide + a nucleoside monophosphate | intracellular | 3.1.11.6 | MetaCyc_GHMY_1059_MONOMER or MetaCyc_GHMY_1339_MONOMER | -
MNXR36846_i | DNA <-> DNA + a nucleoside monophosphate | intracellular | 3.1.11.2 | MetaCyc_GHMY_921_MONOMER or MetaCyc_GHMY_2692_MONOMER | -
MNXR61639_i | H2O + oligonucleotide <-> a nucleoside monophosphate | intracellular | 3.1.13.3 | MetaCyc_GHMY_5679_MONOMER | -
MNXR36856_i | ATP + DNA <-> ADP + a double stranded DNA with 5'-terminal phosphate + phosphate | intracellular | 3.1.21.3 | MetaCyc_GHMY_6045_MONOMER | -
MNXR61938_i | DNA + NAD(+) + (deoxynucleotides)(m) <-> AMP + beta-nicotinamide D-ribonucleotide + (deoxynucleotides)(m) | intracellular | 6.5.1.2 | MetaCyc_GHMY_3804_MONOMER | -
MNXR61738_i | DNA + an alkylated nucleobase <-> an alkylated DNA + H2O | intracellular | 3.2.2.21 | MetaCyc_GHMY_1099_MONOMER or MetaCyc_GHMY_3585_MONOMER | -
MNXR36914_i | DNA + 2,6-diamino-5-formamido-4-hydroxypyrimidine <-> a DNA containing ring-opened 7-methylguanine + H2O | intracellular | 3.2.2.23 | MetaCyc_GHMY_450_MONOMER | -
MNXR24306_i | a polycistronic tRNA precursor <-> a polycistronic tRNA precursor + a tRNA precursor with a 5' extension and a long 3' trailer | intracellular | 3.1.26.12 | MetaCyc_GHMY_1619_MONOMER or MetaCyc_GHMY_2185_MONOMER or MetaCyc_GHMY_4558_MONOMER | -
MNXR20824_i | H2O + GTP <-> H(+) + diphosphate(3-) + 7,8-dihydro-D-neopterin 2',3'-cyclic phosphate(1-) + formate | intracellular | 3.5.4.n2 | MetaCyc_GHMY_6339_MONOMER | -
MNXR7342_i: Formyl-L-methionyl peptide amidohydrolase | H2O + formyl-L-methionyl peptide <-> H(+) + formate + methionyl peptide | intracellular | 3.5.1.88 | MetaCyc_GHMY_20_MONOMER or MetaCyc_GHMY_4247_MONOMER | -
MNXR57577_i | 3 H(+) + 5'-deoxyadenosine + formate + L-methionine zwitterion + 4-amino-2-methyl-5-phosphonatomethylpyrimidine(2-) + carbon monoxide <-> S-adenosyl-L-methionine + 5-amino-1-(5-phosphonato-D-ribosyl)imidazol-3-ium | intracellular | 4.1.99.17 | MetaCyc_GHMY_5701_MONOMER | -
MNXR61903_i | S-adenosyl-L-methionine + peptidyl-glutamate <-> a protein-L-glutamate--O5-methyl-ester + S-adenosyl-L-homocysteine | intracellular | 2.1.1.80 | MetaCyc_GHMY_255_MONOMER or MetaCyc_GHMY_1782_MONOMER | -
MNXR62022_i | methanol + peptidyl-glutamate <-> a protein-L-glutamate--O5-methyl-ester + H2O | intracellular | 3.1.1.61 | MetaCyc_GHMY_253_MONOMER or MetaCyc_GHMY_1434_MONOMER or MetaCyc_GHMY_3867_MONOMER | -
MNXR36762_i | H(+) + 5-methoxy-2-methyl-3-octaprenylhydroquinone + S-adenosyl-L-homocysteine <-> S-adenosyl-L-methionine + 6-methoxy-2-octaprenylhydroquinone | intracellular | 2.1.1.201 | MetaCyc_GHMY_5801_MONOMER | -
MNXR36761_i | H2O + NADP(+) + 6-methoxy-2-octaprenylhydroquinone <-> H(+) + 2-methoxy-6-(all-trans-octaprenyl)phenol + dioxygen + NADPH | intracellular | 1.14.13.- | MetaCyc_GHMY_5964_MONOMER | -
MNXR61977_i | 2 H(+) + 3 AH2 + heme b + 3 dioxygen <-> Fe(2+) + 3 H2O + biliverdin(2-) + carbon monoxide + 3 an oxidized electron acceptor | intracellular | 1.14.99.3 | MetaCyc_GHMY_4837_MONOMER | -
MNXR61853_i | CoA + a [methyl-Co(III) corrinoid Fe-S protein] + carbon monoxide <-> acetyl-CoA(4-) + a [Co(I) corrinoid Fe-S protein] | intracellular | 2.3.1.169 | MetaCyc_GHMY_1576_MONOMER | -
MNXR61851_i | CoA + acetoacetyl-CoA <-> 2 acetyl-CoA(4-) | intracellular | 2.3.1.9 | MetaCyc_GHMY_1553_MONOMER or MetaCyc_GHMY_3293_MONOMER or MetaCyc_GHMY_3569_MONOMER or MetaCyc_GHMY_4368_MONOMER or MetaCyc_GHMY_5506_MONOMER | -
MNXR63950_i | CoA + 3-oxo-5,6-dehydrosuberyl-CoA <-> acetyl-CoA(4-) + 2,3-dehydroadipyl-CoA | intracellular | 2.3.1.16, 2.3.1.n11 | MetaCyc_GHMY_314_MONOMER | -
MNXR63951_i | H2O + 2,3-dehydroadipyl-CoA <-> 3-hydroxyadipyl-CoA | intracellular | 4.2.1.17 | MetaCyc_GHMY_1551_MONOMER or MetaCyc_GHMY_1700_MONOMER or MetaCyc_GHMY_2264_MONOMER or MetaCyc_GHMY_2314_MONOMER or MetaCyc_GHMY_3475_MONOMER or MetaCyc_GHMY_3560_MONOMER or MetaCyc_GHMY_3644_MONOMER or MetaCyc_GHMY_4005_MONOMER or MetaCyc_GHMY_4362_MONOMER or MetaCyc_GHMY_4774_MONOMER or MetaCyc_GHMY_4775_MONOMER or MetaCyc_GHMY_4898_MONOMER or MetaCyc_GHMY_5712_MONOMER | -
MNXR55229_i | 3 H(+) + acetyl-CoA(4-) + 3-hydroxyadipyl-CoA <-> CoA + 2-[(1R,6S)-1,6-dihydroxycyclohexa-2,4-dien-1-yl]acetyl-coA + 2 H2O | intracellular | - | MetaCyc_GHMY_2264_MONOMER or MetaCyc_GHMY_4362_MONOMER or MetaCyc_GHMY_4775_MONOMER or MetaCyc_GHMY_4898_MONOMER or MetaCyc_GHMY_5712_MONOMER | -
MNXR62627_i | CoA + 3-oxohexanoyl-CoA <-> acetyl-CoA(4-) + butanoyl-CoA | intracellular | 2.3.1.16 | MetaCyc_GHMY_2146_MONOMER | -
MNXR22325_i | CoA + 3,22-dioxochol-4-en-24-oyl-CoA <-> acetyl-CoA(4-) + 3-oxo-23,24-bisnorchol-4-en-22-oyl-CoA | intracellular | 2.3.1.16 | MetaCyc_GHMY_314_MONOMER or MetaCyc_GHMY_2146_MONOMER | -
MNXR62678_i | 3-oxo-23,24-bisnorchol-4-en-22-oyl-CoA + an oxidized electron acceptor <-> 3-oxo-23,24-bisnorchol-4,17(20)-dien-22-oyl-CoA + AH2 | intracellular | 1.3.99.- | MetaCyc_GHMY_4361_MONOMER | -
MNXR22339_i | 3-oxo-23,24-bisnorchol-4,17(20)-dien-22-oyl-CoA + H2O <-> 3-oxo-23,24-bisnorchol-4-en-17-ol-22-oyl-CoA | intracellular | 4.2.1.- | - | -
MNXR62679_i | androstenedione + propanoyl-CoA <-> 3-oxo-23,24-bisnorchol-4-en-17-ol-22-oyl-CoA | intracellular | 2.3.1.- | MetaCyc_GHMY_4368_MONOMER | -
MNXR62673_i | 3-oxochol-4-en-24-oyl-CoA + an oxidized electron acceptor <-> 3-oxochol-4,22-dien-24-oyl-CoA + AH2 | intracellular | 1.3.99.- | - | -
MNXR22323_i | 3-oxochol-4,22-dien-24-oyl-CoA + H2O <-> 22-hydroxy-3-oxochol-4-en-24-oyl-CoA | intracellular | 4.2.1.- | - | -
MNXR22324_i | H(+) + NADH(2-) + 3,22-dioxochol-4-en-24-oyl-CoA <-> NAD(+) + 22-hydroxy-3-oxochol-4-en-24-oyl-CoA | intracellular | 1.1.1.35 | MetaCyc_GHMY_1552_MONOMER or MetaCyc_GHMY_3568_MONOMER or MetaCyc_GHMY_3645_MONOMER or MetaCyc_GHMY_4426_MONOMER or MetaCyc_GHMY_5930_MONOMER or MetaCyc_GHMY_6170_MONOMER | -
MNXR24001_i | H2O + NAD(+) + 3-dimethylsulfoniopropionaldehyde <-> 2 H(+) + NADH(2-) + S,S-dimethyl-beta-propiothetin | intracellular | 1.2.1.3 | MetaCyc_GHMY_1085_MONOMER | -
MNXR22555_i | H2O + D-glyceraldehyde 3-phosphate + NAD(+) <-> 2 H(+) + NADH(2-) + 3-phospho-D-glycerate | intracellular | 1.2.1.3 | MetaCyc_GHMY_1085_MONOMER | -
MNXR22908_i | H(+) + NADH(2-) + 2-methylbutanal <-> 2-methylbutan-1-ol + NAD(+) | intracellular | 1.1.1.1 | MetaCyc_GHMY_125_MONOMER or MetaCyc_GHMY_996_MONOMER or MetaCyc_GHMY_1000_MONOMER or MetaCyc_GHMY_2965_MONOMER or MetaCyc_GHMY_3148_MONOMER or MetaCyc_GHMY_3188_MONOMER or MetaCyc_GHMY_4415_MONOMER or MetaCyc_GHMY_6213_MONOMER or MetaCyc_GHMY_1510_MONOMER | -
MNXR22890_i | H(+) + NADH(2-) + isobutyraldehyde <-> isobutanol + NAD(+) | intracellular | 1.1.1.1 | MetaCyc_GHMY_125_MONOMER or MetaCyc_GHMY_996_MONOMER or MetaCyc_GHMY_1000_MONOMER or MetaCyc_GHMY_2965_MONOMER or MetaCyc_GHMY_3148_MONOMER or MetaCyc_GHMY_3188_MONOMER or MetaCyc_GHMY_4415_MONOMER or MetaCyc_GHMY_6213_MONOMER or MetaCyc_GHMY_1510_MONOMER | -
MNXR22689_i | H(+) + NADH(2-) + 3-indoleglycolaldehyde <-> NAD(+) + indole-3-glycol | intracellular | 1.1.1.1 | MetaCyc_GHMY_125_MONOMER or MetaCyc_GHMY_996_MONOMER or MetaCyc_GHMY_1000_MONOMER or MetaCyc_GHMY_2965_MONOMER or MetaCyc_GHMY_3148_MONOMER or MetaCyc_GHMY_3188_MONOMER or MetaCyc_GHMY_4415_MONOMER or MetaCyc_GHMY_6213_MONOMER or MetaCyc_GHMY_1510_MONOMER | -
MNXR21032_i | H(+) + NADH(2-) + (5-hydroxyindol-3-yl)acetaldehyde <-> NAD(+) + 5-hydroxytryptophol | intracellular | 1.1.1.1 | MetaCyc_GHMY_125_MONOMER or MetaCyc_GHMY_996_MONOMER or MetaCyc_GHMY_1000_MONOMER or MetaCyc_GHMY_2965_MONOMER or MetaCyc_GHMY_3148_MONOMER or MetaCyc_GHMY_3188_MONOMER or MetaCyc_GHMY_4415_MONOMER or MetaCyc_GHMY_6213_MONOMER or MetaCyc_GHMY_1510_MONOMER | -
MNXR16261_i: 3-Methylbutanol:NAD(P) oxidoreductase | H(+) + NADH(2-) + 3-methylbutanal <-> isoamylol + NAD(+) | intracellular | 1.1.1.1, 1.1.1.265 | MetaCyc_GHMY_125_MONOMER or MetaCyc_GHMY_996_MONOMER or MetaCyc_GHMY_1000_MONOMER or MetaCyc_GHMY_2965_MONOMER or MetaCyc_GHMY_3148_MONOMER or MetaCyc_GHMY_3188_MONOMER or MetaCyc_GHMY_4415_MONOMER or MetaCyc_GHMY_6213_MONOMER or MetaCyc_GHMY_1510_MONOMER | -
MNXR55548_i: Dihydrolipoamide:NAD+ oxidoreductase | H(+) + NADH(2-) + lipoamide <-> (R)-dihydrolipoamide + NAD(+) | intracellular | 1.8.1.4 | MetaCyc_GHMY_2991_MONOMER or MetaCyc_GHMY_3687_MONOMER or MetaCyc_GHMY_5547_MONOMER | -
MNXR55828_i | (R)-dihydrolipoamide + acetyl-CoA(4-) <-> CoA + S-acetyldihydrolipoamide | intracellular | 2.3.1.12 | MetaCyc_GHMY_5751_MONOMER | -
MNXR22320_i | H(+) + NADH(2-) + 3,24-dioxocholest-4-en-26-oyl-CoA <-> NAD(+) + 24-hydroxy-3-oxocholest-4-en-26-oyl-CoA | intracellular | 1.1.1.35 | MetaCyc_GHMY_1552_MONOMER or MetaCyc_GHMY_3568_MONOMER or MetaCyc_GHMY_3645_MONOMER or MetaCyc_GHMY_4426_MONOMER or MetaCyc_GHMY_5930_MONOMER or MetaCyc_GHMY_6170_MONOMER | -
MNXR22319_i | H2O + 3-oxocholest-4,24-dien-26-oyl-CoA <-> 24-hydroxy-3-oxocholest-4-en-26-oyl-CoA | intracellular | 4.2.1.- | - | -
MNXR22918_i | H(+) + NADH(2-) + an [apo BCAA dehydrogenase E2 protein] N6-lipoyl-L-lysine <-> an [apo BCAA dehydrogenase E2 protein] N6-dihydrolipoyl-L-lysine + NAD(+) | intracellular | 1.8.1.4 | MetaCyc_GHMY_2993_MONOMER or MetaCyc_GHMY_2994_MONOMER or MetaCyc_GHMY_2991_MONOMER or MetaCyc_GHMY_3687_MONOMER or MetaCyc_GHMY_5547_MONOMER | -
MNXR19382_i | isobutyryl-CoA + an [apo BCAA dehydrogenase E2 protein] N6-dihydrolipoyl-L-lysine <-> an [apo BCAA dehydrogenase E2 protein] N6-S-[2-methylpropanoyl]dihydrolipoyl-L-lysine + CoA | intracellular | 2.3.1.168 | MetaCyc_GHMY_2993_MONOMER or MetaCyc_GHMY_2994_MONOMER | -
MNXR61463_i | H(+) + 3-methyl-2-oxobutanoate + an [apo BCAA dehydrogenase E2 protein] N6-lipoyl-L-lysine <-> an [apo BCAA dehydrogenase E2 protein] N6-S-[2-methylpropanoyl]dihydrolipoyl-L-lysine + CO(2) | intracellular | 1.2.4.4 | MetaCyc_GHMY_2993_MONOMER or MetaCyc_GHMY_2994_MONOMER | -
MNXR37315_i | a 3-oxo-cis-Δ7-tetradecenoyl-[acp] + CO(2) + holo-[acyl-carrier protein] <-> a cis-Δ5-dodecenoyl-[acp] + a malonyl-[acp] | intracellular | 2.3.1.41 | MetaCyc_GHMY_172_MONOMER or MetaCyc_GHMY_5913_MONOMER or MetaCyc_GHMY_2196_MONOMER or MetaCyc_GHMY_4011_MONOMER or MetaCyc_GHMY_4286_MONOMER | -
MNXR24132_i | H(+) + a trans-Δ3-cis-Δ5-dodecenoyl-[acp] + NADPH <-> a cis-Δ5-dodecenoyl-[acp] + NADP(+) | intracellular | 1.3.1.10 | - | -
MNXR20356_i | H(+) + an oxidized flavodoxin + NADPH <-> a reduced flavodoxin + NADP(+) | intracellular | 1.18.1.2 | MetaCyc_GHMY_1733_MONOMER | -
MNXR24363_i | H2O + dCTP(3-) + an oxidized flavodoxin <-> a reduced flavodoxin + CTP(3-) | intracellular | - | - | -
MNXR24364_i | H2O + an oxidized flavodoxin + dUTP(3-) <-> UTP (3-) + a reduced flavodoxin | intracellular | - | - | -
MNXR24365_i | H2O + dATP + an oxidized flavodoxin <-> ATP + a reduced flavodoxin | intracellular | - | - | -
MNXR24366_i | H2O + dGTP(3-) + an oxidized flavodoxin <-> a reduced flavodoxin + GTP | intracellular | - | - | -
RXN-13837 | 7-oxoheptanoyl-[acyl-carrier-protein]: + an oxidized flavodoxin + H2O <-> a pimelyl-[acp] + a reduced flavodoxin + H(+) | intracellular | - | - | -
RXN-13834 | acyl-[acyl-carrier protein] + 2 a reduced flavodoxin + 3 dioxygen <-> a pimelyl-[acp] + an n-alkanal + 2 an oxidized flavodoxin + 3 H2O + H(+) | intracellular | - | - | -
MNXR37414_i | H(+) + a pimelyl-[acp] + L-alanine zwitterion <-> 8-amino-7-oxononanoic acid zwitterion + CO(2) + holo-[acyl-carrier protein] | intracellular | 2.3.1.47 | MetaCyc_GHMY_601_MONOMER | -
MNXR64009_i | a cis-delta17-C36:1-[acp] + a malonyl-[acp] <-> a cis-delta19-3-oxo-C38:1-[acp] + CO(2) + holo-[acyl-carrier protein] | intracellular | 2.3.1.41 | MetaCyc_GHMY_2196_MONOMER or MetaCyc_GHMY_4011_MONOMER or MetaCyc_GHMY_4286_MONOMER | -
MNXR64020_i | a cis-delta11-3-oxo-C30:1-[acp] + CO(2) + holo-[acyl-carrier protein] <-> a cis-delta9-C28:1-[acp] + a malonyl-[acp] | intracellular | 2.3.1.41 | MetaCyc_GHMY_2196_MONOMER or MetaCyc_GHMY_4011_MONOMER or MetaCyc_GHMY_4286_MONOMER | -
MNXR64045_i | a cis-delta5-C24:1-[acp] + a malonyl-[acp] <-> a cis-delta7-3-oxo-C26:1-[acp] + CO(2) + holo-[acyl-carrier protein] | intracellular | 2.3.1.41 | MetaCyc_GHMY_2196_MONOMER or MetaCyc_GHMY_4011_MONOMER or MetaCyc_GHMY_4286_MONOMER | -
MNXR37885_i | CO(2) + a 3-oxo-palmitoyl-[acp] + holo-[acyl-carrier protein] <-> a myristoyl-[acp] + a malonyl-[acp] | intracellular | 2.3.1.41 | - | -
MNXR63797_i | H(+) + a myristoyl-[acp] + malonyl-CoA <-> CoA + CO(2) + a 3-oxo-palmitoyl-[acp] | intracellular | 2.3.1.41 | MetaCyc_GHMY_172_MONOMER or MetaCyc_GHMY_5913_MONOMER or MetaCyc_GHMY_2196_MONOMER or MetaCyc_GHMY_4011_MONOMER or MetaCyc_GHMY_4286_MONOMER | -
MNXR64034_i | a cis-delta11-C30:1-[acp] + a malonyl-[acp] <-> a cis-delta13-3-oxo-C32:1-[acp] + CO(2) + holo-[acyl-carrier protein] | intracellular | 2.3.1.41 | MetaCyc_GHMY_2196_MONOMER or MetaCyc_GHMY_4011_MONOMER or MetaCyc_GHMY_4286_MONOMER | -
MNXR64047_i | a cis-delta13-C32:1-[acp] + a malonyl-[acp] <-> a cis-delta15-3-oxo-C34:1-[acp] + CO(2) + holo-[acyl-carrier protein] | intracellular | 2.3.1.41 | MetaCyc_GHMY_2196_MONOMER or MetaCyc_GHMY_4011_MONOMER or MetaCyc_GHMY_4286_MONOMER | -
MNXR64038_i | a cis-docos-3-enoyl-[acp] + a malonyl-[acp] <-> a cis-delta5-3-oxo-C24:1-[acp] + CO(2) + holo-[acyl-carrier protein] | intracellular | 2.3.1.41 | MetaCyc_GHMY_2196_MONOMER or MetaCyc_GHMY_4011_MONOMER or MetaCyc_GHMY_4286_MONOMER | -
MNXR47463_i | CO(2) + an acetoacetyl-[acp] + holo-[acyl-carrier protein] <-> acetyl-[acyl-carrier protein] + a malonyl-[acp] | intracellular | 2.3.1.41 | MetaCyc_GHMY_1833_MONOMER or MetaCyc_GHMY_3665_MONOMER or MetaCyc_GHMY_4399_MONOMER or MetaCyc_GHMY_5913_MONOMER | -
MNXR62388_i | a 3-oxo-glutaryl-[acp] methyl ester + CoA + CO(2) <-> a malonyl-[acp] + malonyl-CoA methyl ester | intracellular | 2.3.1.180 | - | -
MNXR19386_i | CoA + CO(2) + an acetoacetyl-[acp] <-> acetyl-CoA(4-) + a malonyl-[acp] | intracellular | 2.3.1.180 | MetaCyc_GHMY_1833_MONOMER or MetaCyc_GHMY_3665_MONOMER or MetaCyc_GHMY_4399_MONOMER | -
MNXR37931_i | a cis-Δ3-decenoyl-[acp] + a malonyl-[acp] <-> a 3-oxo-cis-Δ5-dodecenoyl-[acp] + CO(2) + holo-[acyl-carrier protein] | intracellular | - | MetaCyc_GHMY_172_MONOMER or MetaCyc_GHMY_1833_MONOMER or MetaCyc_GHMY_3665_MONOMER or MetaCyc_GHMY_4399_MONOMER | -
MNXR62130_i | H(+) + 5'-S-methyl-5'-thioadenosine + VAI-2 + holo-[acyl-carrier protein] <-> S-adenosyl-L-methionine + an octanoyl-[acp] | intracellular | 2.3.1.184 | MetaCyc_GHMY_1650_MONOMER | -
MNXR63989_i | an octanoyl-[acp] + lipoylprotein <-> a [lipoyl-carrier protein] N6-octanoyl-L-lysine + holo-[acyl-carrier protein] | intracellular | 2.3.1.181 | MetaCyc_GHMY_1112_MONOMER | -
MNXR63990_i | 2 5'-deoxyadenosine + 2 L-methionine zwitterion + a [lipoyl-carrier protein] N6-lipoyl-L-lysine <-> 2 S-adenosyl-L-methionine + a [lipoyl-carrier protein] N6-octanoyl-L-lysine + 2 hydrogen sulfide | intracellular | 2.8.1.8 | MetaCyc_GHMY_1113_MONOMER | -
MNXR63877_i | ATP + octanoate + lipoylprotein <-> diphosphate(3-) + AMP + a [lipoyl-carrier protein] N6-octanoyl-L-lysine | intracellular | - | - | -
MNXR8828_i: GTP:GTP guanylyltransferase | 2 diphosphate(3-) + c-di-GMP(2-) <-> 2 GTP | intracellular | 2.7.7.65 | MetaCyc_GHMY_2664_MONOMER or MetaCyc_GHMY_5655_MONOMER or MetaCyc_GHMY_6284_MONOMER | -
MNXR63945_i | H(+) + diphosphate(3-) + GTP <-> H(+) + guanosine 3'-diphosphate 5'-triphosphate + H2O | intracellular | 3.1.7.2 | MetaCyc_GHMY_4576_MONOMER | -
MNXR20784_i | H(+) + canavaninosuccinate + diphosphate(3-) + AMP <-> O-ureidohomoserine + ATP + L-aspartate(1-) | intracellular | 6.3.4.5 | MetaCyc_GHMY_1622_MONOMER | -
MNXR36924_i | an L-amino acid + L-aspartate(1-) <-> a dipetide with aspartate at N-terminal + H2O | intracellular | 3.4.13.21 | MetaCyc_GHMY_2866_MONOMER | -
MNXR63935_i | Dimethylallyl diphosphate + polynucleotide <-> diphosphate(3-) + a tRNA containing N6-dimethylallyladenosine | intracellular | 2.5.1.75 | MetaCyc_GHMY_5673_MONOMER | -
MNXR4373_i: diphosphate phosphohydrolase | H(+) + 2 phosphate <-> diphosphate(3-) + H2O | intracellular | 3.6.1.1 | MetaCyc_GHMY_1074_MONOMER | -
MNXR62641_i | 2 H(+) + 2-Methyl-4-amino-5-hydroxymethylpyrimidine diphosphate + (R,Z)- 2-(2-carboxy-4-methylthiazol-5(2H)-ylidene)ethyl phosphate <-> diphosphate(3-) + CO(2) + thiamine(1+) monophosphate(2-) | intracellular | 2.5.1.3 | MetaCyc_GHMY_1132_MONOMER | -
MNXR63793_i | H(+) + a hexanoyl-[acp] + malonyl-CoA <-> CoA + CO(2) + a 3-oxo-octanoyl-[acp] | intracellular | 2.3.1.41 | MetaCyc_GHMY_172_MONOMER or MetaCyc_GHMY_5913_MONOMER or MetaCyc_GHMY_2196_MONOMER or MetaCyc_GHMY_4011_MONOMER or MetaCyc_GHMY_4286_MONOMER | -
MNXR62126_i | H(+) + 5'-S-methyl-5'-thioadenosine + AAI + holo-[acyl-carrier protein] <-> S-adenosyl-L-methionine + a 3-oxo-octanoyl-[acp] | intracellular | 2.3.1.184 | - | -
MNXR23725_i | H(+) + S-adenosyl-L-homocysteine + ubiquinol-10 <-> S-adenosyl-L-methionine + 3-demethylubiquinol-10 | intracellular | 2.1.1.64 | MetaCyc_GHMY_1958_MONOMER | -
MNXR20781_i | S-adenosyl-L-methionine + an inactive ribonucleoside triphosphate reductase <-> an active ribonucleoside triphosphate reductase + 5'-deoxyadenosine + L-methionine zwitterion | intracellular | 1.97.1.- | MetaCyc_GHMY_3367_MONOMER | -
MNXR49860_i | H(+) + S-adenosyl-L-homocysteine + 5'-deoxyadenosine + L-methionine zwitterion + an unsulfurated sulfur acceptor + 2-methylthio-N-6-isopentyl adenosine-37 tRNA <-> 2 S-adenosyl-L-methionine + N-6-isopentyl adenosine-37 tRNA + S-sulfanyl-[acceptor] | intracellular | 2.8.1.- | MetaCyc_GHMY_1128_MONOMER | -
MNXR49618_i | an L-cysteine desulfurase + S-sulfanyl-[acceptor] <-> an [L-cysteine desulfurase]-S-sulfanyl-L-cysteine + a sulfur acceptor | intracellular | - | MetaCyc_GHMY_1299_MONOMER | -
MNXR24160_i | L-cysteine zwitterion + an L-cysteine desulfurase <-> L-alanine zwitterion + an [L-cysteine desulfurase]-S-sulfanyl-L-cysteine | intracellular | 2.8.1.7 | MetaCyc_GHMY_1299_MONOMER | -
MNXR22265_i | AMP + an L-cysteine desulfurase + a thiocarboxy-adenylated-[ThiS-Protein] <-> an [L-cysteine desulfurase]-S-sulfanyl-L-cysteine + a carboxy-adenylated-[ThiS sulfur-carrier protein] | intracellular | - | - | -